Pathway: Monobactam biosynthesis - Francisella tularensis subsp. tularensis SCHU S4 NR-28534
KEGG pathway ftq00261
Organism: Francisella tularensis subsp. tularensis SCHU S4 NR-28534 (Prokaryotes > Bacteria > other Gammaproteobacteria > Francisella)
Projected from a reference pathway through KEGG orthologs, so not all of it need apply to this organism.
Class: Metabolism > Biosynthesis of other secondary metabolites

[Reactions]
L-Aspartate => 4-Phospho-L-aspartate. ATP + L-Aspartate <=> ADP + 4-Phospho-L-aspartate (R00480, EC 2.7.2.4). Catalysed by bifunctional aspartokinase / homoserine dehydrogenase 1: RO31_0479.
Sulfate => Adenylyl sulfate. ATP + Sulfate <=> Diphosphate + Adenylyl sulfate (R00529, EC 2.7.7.4). Catalysed by sulfate adenylyltransferase subunit 1: cysN_C (RO31_1209).

[Other genes on the map]
asd (RO31_0477): aspartate-semialdehyde dehydrogenase [K00133; EC 1.2.1.11]
